A KEGG organism pathway
Organism: Aurantiacibacter gangjinensis (Prokaryotes > Bacteria > Alphaproteobacteria > Aurantiacibacter) (part 3 of 3)
The steps and any description are KEGG's general ones. This genome's genes are matched to them by orthology.

Further reactions
N-Acetyl-L-glutamate 5-semialdehyde <=> N-Acetyl-L-glutamate 5-phosphate. N-Acetyl-L-glutamate 5-semialdehyde + Orthophosphate + NADP+ <=> N-Acetyl-L-glutamate 5-phosphate + NADPH + H+ (R03443, EC 1.2.1.38). Catalysed by N-acetyl-gamma-glutamyl-phosphate reductase: BMF35_a0204.
L-Ornithine <=> Putrescine. L-Ornithine <=> Putrescine + CO2 (R00670, EC 4.1.1.17). Catalysed by ornithine decarboxylase: BMF35_a2131.
sn-Glycerol 3-phosphate <=> Glycerone phosphate. sn-Glycerol 3-phosphate + NAD+ <=> Glycerone phosphate + NADH + H+ (R00842, EC 1.1.1.94). Catalysed by glycerol-3-phosphate dehydrogenase (NAD(P)+): BMF35_a1319.
sn-Glycerol 3-phosphate <=> Glycerone phosphate. sn-Glycerol 3-phosphate + NADP+ <=> Glycerone phosphate + NADPH + H+ (R00844, EC 1.1.1.94). Catalysed by glycerol-3-phosphate dehydrogenase (NAD(P)+): BMF35_a1319.
sn-Glycerol 3-phosphate <=> 1-Acyl-sn-glycerol 3-phosphate. Acyl phosphate + sn-Glycerol 3-phosphate <=> 1-Acyl-sn-glycerol 3-phosphate + Orthophosphate (R12241, EC 2.3.1.275). Catalysed by acyl phosphate:glycerol-3-phosphate acyltransferase: BMF35_a2127.
D-Ribulose 5-phosphate <=> D-Xylulose 5-phosphate (R01529, EC 5.1.3.1). Catalysed by ribulose-phosphate 3-epimerase: BMF35_a0564.
2-Polyprenyl-6-methoxyphenol <=> 2-Polyprenyl-6-methoxy-1,4-benzoquinone. 2-Polyprenyl-6-methoxyphenol + Oxygen <=> 2-Polyprenyl-6-methoxy-1,4-benzoquinone + H2O (R08773, EC 1.14.13.-). Catalysed by 2-octaprenyl-6-methoxyphenol hydroxylase: BMF35_a1324.
2-Polyprenyl-6-methoxy-1,4-benzoquinone <=> 2-Polyprenyl-3-methyl-6-methoxy-1,4-benzoquinone. 2-Polyprenyl-6-methoxy-1,4-benzoquinone + S-Adenosyl-L-methionine <=> 2-Polyprenyl-3-methyl-6-methoxy-1,4-benzoquinone + S-Adenosyl-L-homocysteine (R08774). Catalysed by demethylmenaquinone methyltransferase / 2-methoxy-6-polyprenyl-1,4-benzoquinol methylase: BMF35_b0004.
2-Polyprenyl-3-methyl-6-methoxy-1,4-benzoquinone <=> 2-Polyprenyl-3-methyl-5-hydroxy-6-methoxy-1,4-benzoquinone. 2-Polyprenyl-3-methyl-6-methoxy-1,4-benzoquinone + Reduced acceptor + Oxygen <=> 2-Polyprenyl-3-methyl-5-hydroxy-6-methoxy-1,4-benzoquinone + Acceptor + H2O (R08775, EC 1.14.13.-). Catalysed by 3-demethoxyubiquinol 3-hydroxylase: BMF35_a0731.
D-Fructose 1,6-bisphosphate <=> Glycerone phosphate + D-Glyceraldehyde 3-phosphate (R01068, EC 4.1.2.13). Catalysed by fructose-bisphosphate aldolase, class I: BMF35_a1757; fructose-bisphosphate aldolase, class II: BMF35_a0337.
D-Glyceraldehyde 3-phosphate <=> Glycerone phosphate (R01015, EC 5.3.1.1). Catalysed by triosephosphate isomerase (TIM): BMF35_a1972.
D-Glyceraldehyde 3-phosphate <=> 3-Phospho-D-glyceroyl phosphate. D-Glyceraldehyde 3-phosphate + Orthophosphate + NAD+ <=> 3-Phospho-D-glyceroyl phosphate + NADH + H+ (R01061, EC 1.2.1.12). Catalysed by glyceraldehyde 3-phosphate dehydrogenase (phosphorylating): BMF35_a1753.
D-Glyceraldehyde 3-phosphate + D-Fructose 6-phosphate <=> D-Erythrose 4-phosphate + D-Xylulose 5-phosphate. D-Fructose 6-phosphate + D-Glyceraldehyde 3-phosphate <=> D-Erythrose 4-phosphate + D-Xylulose 5-phosphate (R01067, EC 2.2.1.1). Catalysed by transketolase: BMF35_a1752.
D-Glyceraldehyde 3-phosphate + Sedoheptulose 7-phosphate <=> D-Xylulose 5-phosphate + D-Ribose 5-phosphate. Sedoheptulose 7-phosphate + D-Glyceraldehyde 3-phosphate <=> D-Ribose 5-phosphate + D-Xylulose 5-phosphate (R01641, EC 2.2.1.1). Catalysed by transketolase: BMF35_a1752.
D-Ribose 5-phosphate <=> 5-Phospho-alpha-D-ribose 1-diphosphate. ATP + D-Ribose 5-phosphate <=> AMP + 5-Phospho-alpha-D-ribose 1-diphosphate (R01049, EC 2.7.6.1). Catalysed by ribose-phosphate pyrophosphokinase: BMF35_a0797.
D-Ribose 5-phosphate <=> D-Ribulose 5-phosphate (R01056, EC 5.3.1.6). Catalysed by ribose 5-phosphate isomerase B: BMF35_a1827.
D-Glyceraldehyde 3-phosphate + Sedoheptulose 7-phosphate <=> D-Erythrose 4-phosphate + D-Fructose 6-phosphate. Sedoheptulose 7-phosphate + D-Glyceraldehyde 3-phosphate <=> D-Erythrose 4-phosphate + D-Fructose 6-phosphate (R08575, EC 2.2.1.2). Catalysed by transaldolase: BMF35_a0341, BMF35_a0346.
D-Fructose 6-phosphate <=> D-Fructose 1,6-bisphosphate. D-Fructose 1,6-bisphosphate + H2O <=> D-Fructose 6-phosphate + Orthophosphate (R00762, EC 3.1.3.11). Catalysed by fructose-1,6-bisphosphatase II / sedoheptulose-1,7-bisphosphatase: BMF35_a0795.
D-Fructose 6-phosphate <=> D-Fructose 1,6-bisphosphate. Diphosphate + D-Fructose 6-phosphate <=> Orthophosphate + D-Fructose 1,6-bisphosphate (R00764, EC 2.7.1.90). Catalysed by diphosphate-dependent phosphofructokinase: BMF35_a1251.
2-Oxoadipate <=> Glutaryl-CoA. 2-Oxoadipate + CoA + NAD+ <=> Glutaryl-CoA + CO2 + NADH + H+ (R01933, EC 1.2.1.-). Catalysed by dihydrolipoyl dehydrogenase: BMF35_a1524, BMF35_a1943; 2-oxoglutarate dehydrogenase E2 component (dihydrolipoamide succinyltransferase): BMF35_a1526.
Glutaryl-CoA <=> Crotonoyl-CoA. Glutaryl-CoA + Electron-transferring flavoprotein <=> Crotonoyl-CoA + Reduced electron-transferring flavoprotein + CO2 (R02488, EC 1.3.8.6). Catalysed by glutaryl-CoA dehydrogenase: BMF35_a1311.
Indole <=> L-Tryptophan. L-Serine + Indole <=> L-Tryptophan + H2O (R00674, EC 4.2.1.20). Catalysed by tryptophan synthase alpha chain: BMF35_a1614; tryptophan synthase beta chain: BMF35_a1616.
Agmatine <=> N-Carbamoylputrescine. Agmatine + H2O <=> N-Carbamoylputrescine + Ammonia (R01416, EC 3.5.3.12). Catalysed by agmatine deiminase: BMF35_a0533.
Propanoyl-CoA <=> (S)-Methylmalonyl-CoA. ATP + Propanoyl-CoA + HCO3- <=> ADP + Orthophosphate + (S)-Methylmalonyl-CoA (R01859, EC 6.4.1.3). Catalysed by propionyl-CoA carboxylase alpha subunit: BMF35_a2238; propionyl-CoA carboxylase beta subunit: BMF35_a2243.
Prephenate <=> 3-(4-Hydroxyphenyl)pyruvate. Prephenate + NAD+ <=> 3-(4-Hydroxyphenyl)pyruvate + CO2 + NADH + H+ (R01728, EC 1.3.1.12). Catalysed by cyclohexadieny/prephenate dehydrogenase: BMF35_a0953.
Isocitrate <=> Oxalosuccinate. Isocitrate + NADP+ <=> Oxalosuccinate + NADPH + H+ (R01899, EC 1.1.1.42). Catalysed by isocitrate dehydrogenase: BMF35_a0916, BMF35_a1586.
Oxalosuccinate <=> 2-Oxoglutarate. Oxalosuccinate <=> 2-Oxoglutarate + CO2 (R00268, EC 1.1.1.42). Catalysed by isocitrate dehydrogenase: BMF35_a0916, BMF35_a1586.
(S)-Malate <=> Fumarate. (S)-Malate <=> Fumarate + H2O (R01082, EC 4.2.1.2). Catalysed by fumarate hydratase, class I: BMF35_a0665.
alpha-D-Glucose 6-phosphate <=> beta-D-Glucose 6-phosphate (R02739, EC 5.3.1.9). Catalysed by glucose-6-phosphate isomerase: BMF35_a2117.
beta-D-Glucose 6-phosphate <=> D-Glucono-1,5-lactone 6-phosphate. beta-D-Glucose 6-phosphate + NADP+ <=> D-Glucono-1,5-lactone 6-phosphate + NADPH + H+ (R02736, EC 1.1.1.363, 1.1.1.49). Catalysed by glucose-6-phosphate 1-dehydrogenase: BMF35_b0138.
D-Glucono-1,5-lactone 6-phosphate <=> 6-Phospho-D-gluconate. D-Glucono-1,5-lactone 6-phosphate + H2O <=> 6-Phospho-D-gluconate (R02035, EC 3.1.1.31). Catalysed by 6-phosphogluconolactonase: BMF35_a1127.
beta-D-Glucose 6-phosphate <=> D-Glucono-1,5-lactone 6-phosphate. beta-D-Glucose 6-phosphate + NAD+ <=> D-Glucono-1,5-lactone 6-phosphate + NADH + H+ (R10907, EC 1.1.1.363). Catalysed by glucose-6-phosphate 1-dehydrogenase: BMF35_b0138.
alpha-D-Glucose 6-phosphate <=> beta-D-Fructose 6-phosphate (R02740, EC 5.3.1.9). Catalysed by glucose-6-phosphate isomerase: BMF35_a2117.
alpha-D-Glucose 6-phosphate <=> D-Fructose 6-phosphate (R13199, EC 5.3.1.9). Catalysed by glucose-6-phosphate isomerase: BMF35_a2117.
D-Glucose 6-phosphate <=> D-Glucose. ATP + D-Glucose <=> ADP + D-Glucose 6-phosphate (R00299, EC 2.7.1.2). Catalysed by glucokinase: BMF35_b0136.
D-Glucose 6-phosphate <=> D-Fructose 6-phosphate (R00771, EC 5.3.1.9). Catalysed by glucose-6-phosphate isomerase: BMF35_a2117.
1D-myo-Inositol 3-phosphate <=> myo-Inositol. 1D-myo-Inositol 3-phosphate + H2O <=> myo-Inositol + Orthophosphate (R01187, EC 3.1.3.25). Catalysed by myo-inositol-1(or 4)-monophosphatase: BMF35_a0755, BMF35_a1765.
L-Homoserine <=> O-Succinyl-L-homoserine. Succinyl-CoA + L-Homoserine <=> CoA + O-Succinyl-L-homoserine (R01777, EC 2.3.1.46). Catalysed by homoserine O-acetyltransferase/O-succinyltransferase: BMF35_a0955.
Succinate <=> Succinyl-CoA. ATP + Succinate + CoA <=> ADP + Orthophosphate + Succinyl-CoA (R00405, EC 6.2.1.5). Catalysed by succinyl-CoA synthetase alpha subunit: BMF35_a1528; succinyl-CoA synthetase beta subunit: BMF35_a0754.
Succinate <=> Fumarate. Quinone + Succinate <=> Hydroquinone + Fumarate (R02164, EC 1.3.5.1). Catalysed by succinate dehydrogenase flavoprotein subunit: BMF35_a1703; succinate dehydrogenase iron-sulfur subunit: BMF35_a2034; succinate dehydrogenase cytochrome b subunit: BMF35_a1701; succinate dehydrogenase membrane anchor subunit: BMF35_a1702.
L-Threonine <=> Glycine. L-Threonine <=> Glycine + Acetaldehyde (R00751, EC 4.1.2.48). Catalysed by threonine aldolase: BMF35_a0769.
L-Threonine <=> 2-Oxobutanoate. L-Threonine <=> 2-Oxobutanoate + Ammonia (R00996, EC 4.3.1.19). Catalysed by threonine dehydratase: BMF35_a0218, BMF35_a2136.
(3R,2'S)-Myxol 2'-alpha-L-fucoside <=> (3S,2'S)-4-Ketomyxol 2'-alpha-L-fucoside. (3R,2'S)-Myxol 2'-alpha-L-fucoside + 2 Reduced acceptor + 2 Oxygen <=> (3S,2'S)-4-Ketomyxol 2'-alpha-L-fucoside + 2 Acceptor + 3 H2O (R07557, EC 1.14.99.64). Catalysed by beta-carotene/zeaxanthin 4-ketolase: BMF35_a0114.
Links Echinenone and 3'-Hydroxyechinenone. Echinenone + 2 Reduced ferredoxin + H+ + Oxygen <=> 3'-Hydroxyechinenone + 2 Oxidized ferredoxin + H2O (R07561, EC 1.14.15.24). Catalysed by beta-carotene 3-hydroxylase: BMF35_a0113.
Links 3'-Hydroxyechinenone and Phoenicoxanthin. 3'-Hydroxyechinenone + 2 Reduced acceptor + 2 Oxygen <=> Phoenicoxanthin + 2 Acceptor + 3 H2O (R07566, EC 1.14.99.64). Catalysed by beta-carotene/zeaxanthin 4-ketolase: BMF35_a0114.
Links 3'-Hydroxyechinenone and Adonixanthin. 3'-Hydroxyechinenone + 2 Reduced ferredoxin + H+ + Oxygen <=> Adonixanthin + 2 Oxidized ferredoxin + H2O (R07569, EC 1.14.15.24). Catalysed by beta-carotene 3-hydroxylase: BMF35_a0113.
Adonixanthin <=> Astaxanthin. Adonixanthin + 2 Reduced acceptor + 2 Oxygen <=> Astaxanthin + 2 Acceptor + 3 H2O (R07573, EC 1.14.99.64). Catalysed by beta-carotene/zeaxanthin 4-ketolase: BMF35_a0114.
Echinenone <=> 3-Hydroxyechinenone. Echinenone + 2 Reduced ferredoxin + H+ + Oxygen <=> 3-Hydroxyechinenone + 2 Oxidized ferredoxin + H2O (R07562, EC 1.14.15.24). Catalysed by beta-carotene 3-hydroxylase: BMF35_a0113.
3-Hydroxyechinenone <=> Phoenicoxanthin. 3-Hydroxyechinenone + 2 Reduced acceptor + 2 Oxygen <=> Phoenicoxanthin + 2 Acceptor + 3 H2O (R07567, EC 1.14.99.63). Catalysed by beta-carotene/zeaxanthin 4-ketolase: BMF35_a0114.
3-Hydroxyechinenone <=> Adonixanthin. 3-Hydroxyechinenone + 2 Reduced ferredoxin + H+ + Oxygen <=> Adonixanthin + 2 Oxidized ferredoxin + H2O (R07570, EC 1.14.15.24). Catalysed by beta-carotene 3-hydroxylase: BMF35_a0113.
Zeaxanthin <=> Adonixanthin. Zeaxanthin + 2 Reduced acceptor + 2 Oxygen <=> Adonixanthin + 2 Acceptor + 3 H2O (R07571, EC 1.14.99.64). Catalysed by beta-carotene/zeaxanthin 4-ketolase: BMF35_a0114.
Links beta-Cryptoxanthin and 3'-Hydroxyechinenone. beta-Cryptoxanthin + 2 Reduced acceptor + 2 Oxygen <=> 3'-Hydroxyechinenone + 2 Acceptor + 3 H2O (R07564, EC 1.14.99.63). Catalysed by beta-carotene/zeaxanthin 4-ketolase: BMF35_a0114.
beta-Cryptoxanthin <=> 3-Hydroxyechinenone. beta-Cryptoxanthin + 2 Reduced acceptor + 2 Oxygen <=> 3-Hydroxyechinenone + 2 Acceptor + 3 H2O (R07565, EC 1.14.99.64). Catalysed by beta-carotene/zeaxanthin 4-ketolase: BMF35_a0114.
Penicillin <=> Penicilloic acid. Penicillin + H2O <=> Penicilloic acid (R06363, EC 3.5.2.6). Catalysed by beta-lactamase class A: BMF35_a0906, BMF35_a2154.
Fe-coproporphyrin III <=> Coproporphyrin III. Fe-coproporphyrin III + 2 H+ <=> Coproporphyrin III + Fe2+ (R11329, EC 4.99.1.9). Catalysed by protoporphyrin/coproporphyrin ferrochelatase: BMF35_a0971.
Aminofructose 6-phosphate <=> Iminoerythrose 4-phosphate. Aminofructose 6-phosphate + D-Ribose 5-phosphate <=> Iminoerythrose 4-phosphate + Sedoheptulose 7-phosphate (R06590, EC 2.2.1.1). Catalysed by transketolase: BMF35_a1752.
AMP <=> ADP. ATP + AMP <=> 2 ADP (R00127, EC 2.7.4.3). Catalysed by adenylate kinase: BMF35_a1510.
IMP <=> 1-(5'-Phosphoribosyl)-5-formamido-4-imidazolecarboxamide. IMP + H2O <=> 1-(5'-Phosphoribosyl)-5-formamido-4-imidazolecarboxamide (R01127, EC 3.5.4.10). Catalysed by phosphoribosylaminoimidazolecarboxamide formyltransferase / IMP cyclohydrolase: BMF35_a0562.
IMP <=> Xanthosine 5'-phosphate. IMP + NAD+ + H2O <=> Xanthosine 5'-phosphate + NADH + H+ (R01130, EC 1.1.1.205). Catalysed by IMP dehydrogenase: BMF35_a1716.
Xanthosine 5'-phosphate <=> Xanthosine. Xanthosine 5'-phosphate + H2O <=> Xanthosine + Orthophosphate (R02719, EC 3.1.3.5). Catalysed by 5'-nucleotidase: BMF35_a0043; 5'/3'-nucleotidase: BMF35_b0150.
L-Asparagine <=> L-Aspartate. L-Asparagine + H2O <=> L-Aspartate + Ammonia (R00485, EC 3.5.1.1). Catalysed by L-asparaginase: BMF35_a1351; L-asparaginase / beta-aspartyl-peptidase: BMF35_a0659.
Sulfate <=> Adenylyl sulfate. ATP + Sulfate <=> Diphosphate + Adenylyl sulfate (R00529, EC 2.7.7.4). Catalysed by bifunctional enzyme CysN/CysC: BMF35_a1067; sulfate adenylyltransferase subunit 2: BMF35_a1068.
L-Asparagine <=> L-Aspartate. ATP + L-Aspartate + L-Glutamine + H2O <=> AMP + Diphosphate + L-Asparagine + L-Glutamate (R00578, EC 6.3.5.4). Catalysed by asparagine synthase (glutamine-hydrolysing): BMF35_a0494, BMF35_a1059, BMF35_a2036.
Ethanol <=> Acetaldehyde. Ethanol + NAD+ <=> Acetaldehyde + NADH + H+ (R00754, EC 1.1.1.1). Catalysed by S-(hydroxymethyl)glutathione dehydrogenase / alcohol dehydrogenase: BMF35_a0960.
5-Phosphoribosylamine <=> 5-Phospho-alpha-D-ribose 1-diphosphate. 5-Phosphoribosylamine + Diphosphate + L-Glutamate <=> L-Glutamine + 5-Phospho-alpha-D-ribose 1-diphosphate + H2O (R01072, EC 2.4.2.14). Catalysed by amidophosphoribosyltransferase: BMF35_a1734.
L-Leucine <=> 4-Methyl-2-oxopentanoate. L-Leucine + H2O + NAD+ <=> 4-Methyl-2-oxopentanoate + Ammonia + NADH + H+ (R01088, EC 1.4.1.9). Catalysed by leucine dehydrogenase: BMF35_a2175.
L-Leucine <=> 4-Methyl-2-oxopentanoate. L-Leucine + 2-Oxoglutarate <=> 4-Methyl-2-oxopentanoate + L-Glutamate (R01090, EC 2.6.1.42). Catalysed by branched-chain amino acid aminotransferase: BMF35_a1456.
beta-D-Glucose <=> beta-D-Glucose 6-phosphate. ATP + beta-D-Glucose <=> ADP + beta-D-Glucose 6-phosphate (R01600, EC 2.7.1.2). Catalysed by glucokinase: BMF35_b0136.
Apo-[acyl-carrier protein] <=> Acyl-carrier protein. CoA + Apo-[acyl-carrier protein] <=> Adenosine 3',5'-bisphosphate + Acyl-carrier protein (R01625, EC 2.7.8.7). Catalysed by holo-[acyl-carrier protein] synthase: BMF35_a1364.
alpha-D-Glucose <=> alpha-D-Glucose 6-phosphate. ATP + alpha-D-Glucose <=> ADP + alpha-D-Glucose 6-phosphate (R01786, EC 2.7.1.2). Catalysed by glucokinase: BMF35_b0136.
N-Acetylornithine <=> N-Acetyl-L-glutamate 5-semialdehyde. N-Acetylornithine + 2-Oxoglutarate <=> N-Acetyl-L-glutamate 5-semialdehyde + L-Glutamate (R02283, EC 2.6.1.11). Catalysed by acetylornithine/N-succinyldiaminopimelate aminotransferase: BMF35_a0813.
Bilirubin beta-diglucuronide <=> D-Urobilinogen. Bilirubin beta-diglucuronide + 2 H2O + 3 Reduced acceptor <=> D-Urobilinogen + 2 D-Glucuronate + 3 Acceptor (R04979, EC 3.2.1.31). Catalysed by beta-glucuronidase: BMF35_a0051, BMF35_a0060.
Prunasin <=> Mandelonitrile. Prunasin + H2O <=> Mandelonitrile + D-Glucose (R02558, EC 3.2.1.21). Catalysed by beta-glucosidase: BMF35_a1038.
(R,R)-Butane-2,3-diol <=> (R)-Acetoin. (R,R)-Butane-2,3-diol + NAD+ <=> (R)-Acetoin + NADH + H+ (R02946, EC 1.1.1.4). Catalysed by meso-butanediol dehydrogenase / (S,S)-butanediol dehydrogenase / diacetyl reductase: BMF35_a1291.
Prunasin <=> Amygdalin. Prunasin + D-Glucose <=> Amygdalin + H2O (R02985, EC 3.2.1.21). Catalysed by beta-glucosidase: BMF35_a1038.
(S)-3-Hydroxybutanoyl-CoA <=> Crotonoyl-CoA. (S)-3-Hydroxybutanoyl-CoA <=> Crotonoyl-CoA + H2O (R03026, EC 4.2.1.17). Catalysed by enoyl-CoA hydratase: BMF35_b0182.
Links (S)-2-Methylbutanoyl-CoA and CoA. (S)-2-Methylbutanoyl-CoA + Enzyme N6-(dihydrolipoyl)lysine <=> CoA + [Dihydrolipoyllysine-residue (2-methylpropanoyl)transferase] S-(2-methylbutanoyl)dihydrolipoyllysine (R03174, EC 2.3.1.168). Catalysed by 2-oxoisovalerate dehydrogenase E2 component (dihydrolipoyl transacylase): BMF35_a1745.
(S,S)-Butane-2,3-diol <=> (S)-Acetoin. (S,S)-Butane-2,3-diol + NAD+ <=> (S)-Acetoin + NADH + H+ (R03707, EC 1.1.1.76). Catalysed by meso-butanediol dehydrogenase / (S,S)-butanediol dehydrogenase / diacetyl reductase: BMF35_a1291.
5-Phosphoribosylamine <=> 5'-Phosphoribosylglycinamide. ATP + 5-Phosphoribosylamine + Glycine <=> ADP + Orthophosphate + 5'-Phosphoribosylglycinamide (R04144, EC 6.3.4.13). Catalysed by phosphoribosylamine---glycine ligase: BMF35_a0626.
5'-Phosphoribosylglycinamide <=> 5'-Phosphoribosyl-N-formylglycinamide. 10-Formyltetrahydrofolate + 5'-Phosphoribosylglycinamide <=> Tetrahydrofolate + 5'-Phosphoribosyl-N-formylglycinamide (R04325, EC 2.1.2.2). Catalysed by phosphoribosylglycinamide formyltransferase 1: BMF35_a0004.
5'-Phosphoribosyl-N-formylglycinamide <=> 2-(Formamido)-N1-(5'-phosphoribosyl)acetamidine. ATP + 5'-Phosphoribosyl-N-formylglycinamide + L-Glutamine + H2O <=> ADP + Orthophosphate + 2-(Formamido)-N1-(5'-phosphoribosyl)acetamidine + L-Glutamate (R04463, EC 6.3.5.3). Catalysed by phosphoribosylformylglycinamidine synthase subunit PurS: BMF35_a2417; phosphoribosylformylglycinamidine synthase subunit PurQ / glutaminase: BMF35_a2418; phosphoribosylformylglycinamidine synthase subunit PurL: BMF35_a1807.
2-(Formamido)-N1-(5'-phosphoribosyl)acetamidine <=> Aminoimidazole ribotide. ATP + 2-(Formamido)-N1-(5'-phosphoribosyl)acetamidine <=> ADP + Orthophosphate + Aminoimidazole ribotide (R04208, EC 6.3.3.1). Catalysed by phosphoribosylformylglycinamidine cyclo-ligase: BMF35_a0003.
Aminoimidazole ribotide <=> 5-Carboxyamino-1-(5-phospho-D-ribosyl)imidazole. ATP + Aminoimidazole ribotide + HCO3- <=> ADP + Orthophosphate + 5-Carboxyamino-1-(5-phospho-D-ribosyl)imidazole (R07404, EC 6.3.4.18). Catalysed by 5-(carboxyamino)imidazole ribonucleotide synthase: BMF35_a0763.
5-Carboxyamino-1-(5-phospho-D-ribosyl)imidazole <=> 1-(5-Phospho-D-ribosyl)-5-amino-4-imidazolecarboxylate (R07405, EC 5.4.99.18). Catalysed by 5-(carboxyamino)imidazole ribonucleotide mutase: BMF35_a0764.
1-(5-Phospho-D-ribosyl)-5-amino-4-imidazolecarboxylate <=> 1-(5'-Phosphoribosyl)-5-amino-4-(N-succinocarboxamide)-imidazole. ATP + 1-(5-Phospho-D-ribosyl)-5-amino-4-imidazolecarboxylate + L-Aspartate <=> ADP + Orthophosphate + 1-(5'-Phosphoribosyl)-5-amino-4-(N-succinocarboxamide)-imidazole (R04591, EC 6.3.2.6). Catalysed by phosphoribosylaminoimidazole-succinocarboxamide synthase: BMF35_a2414.
1-(5'-Phosphoribosyl)-5-amino-4-(N-succinocarboxamide)-imidazole <=> 1-(5'-Phosphoribosyl)-5-amino-4-imidazolecarboxamide. 1-(5'-Phosphoribosyl)-5-amino-4-(N-succinocarboxamide)-imidazole <=> Fumarate + 1-(5'-Phosphoribosyl)-5-amino-4-imidazolecarboxamide (R04559, EC 4.3.2.2). Catalysed by adenylosuccinate lyase: BMF35_a1622.
1-(5'-Phosphoribosyl)-5-amino-4-imidazolecarboxamide <=> 1-(5'-Phosphoribosyl)-5-formamido-4-imidazolecarboxamide. 10-Formyltetrahydrofolate + 1-(5'-Phosphoribosyl)-5-amino-4-imidazolecarboxamide <=> Tetrahydrofolate + 1-(5'-Phosphoribosyl)-5-formamido-4-imidazolecarboxamide (R04560, EC 2.1.2.3). Catalysed by phosphoribosylaminoimidazolecarboxamide formyltransferase / IMP cyclohydrolase: BMF35_a0562.
5'-Phosphoribosylglycinamide <=> 5'-Phosphoribosyl-N-formylglycinamide. Formate + ATP + 5'-Phosphoribosylglycinamide <=> ADP + Orthophosphate + 5'-Phosphoribosyl-N-formylglycinamide (R06974, EC 6.3.1.21). Catalysed by phosphoribosylglycinamide formyltransferase 2: BMF35_a0351.
(2S,3S)-3-Hydroxy-2-methylbutanoyl-CoA <=> 2-Methylbut-2-enoyl-CoA. (2S,3S)-3-Hydroxy-2-methylbutanoyl-CoA <=> 2-Methylbut-2-enoyl-CoA + H2O (R04204, EC 4.2.1.17). Catalysed by enoyl-CoA hydratase: BMF35_b0182.
2-Octaprenyl-6-methoxy-1,4-benzoquinone <=> 2-Octaprenyl-3-methyl-6-methoxy-1,4-benzoquinone. 2-Octaprenyl-6-methoxy-1,4-benzoquinone + S-Adenosyl-L-methionine <=> 2-Octaprenyl-3-methyl-6-methoxy-1,4-benzoquinone + S-Adenosyl-L-homocysteine (R04990). Catalysed by demethylmenaquinone methyltransferase / 2-methoxy-6-polyprenyl-1,4-benzoquinol methylase: BMF35_b0004.
2-Octaprenyl-3-methyl-5-hydroxy-6-methoxy-1,4-benzoquinone <=> Ubiquinone-8. 2-Octaprenyl-3-methyl-5-hydroxy-6-methoxy-1,4-benzoquinone + S-Adenosyl-L-methionine <=> Ubiquinone-8 + S-Adenosyl-L-homocysteine (R05614, EC 2.1.1.64). Catalysed by 2-polyprenyl-6-hydroxyphenyl methylase / 3-demethylubiquinone-9 3-methyltransferase: BMF35_a0354.
meso-2,3-Butanediol <=> (R)-Acetoin. meso-2,3-Butanediol + NAD+ <=> (R)-Acetoin + NADH + H+ (R10505, EC 1.1.1.-). Catalysed by meso-butanediol dehydrogenase / (S,S)-butanediol dehydrogenase / diacetyl reductase: BMF35_a1291.
UDP-glucose <=> D-Glucose 1-phosphate. UTP + D-Glucose 1-phosphate <=> Diphosphate + UDP-glucose (R00289, EC 2.7.7.9). Catalysed by UTP--glucose-1-phosphate uridylyltransferase: BMF35_a0527.
UDP-glucose <=> Sucrose 6'-phosphate. UDP-glucose + D-Fructose 6-phosphate <=> UDP + Sucrose 6'-phosphate (R00766, EC 2.4.1.14). Catalysed by sucrose-phosphate synthase: BMF35_b0162.
Sucrose <=> D-Fructose. Sucrose + H2O <=> D-Fructose + D-Glucose (R00801, EC 3.2.1.20). Catalysed by alpha-glucosidase: BMF35_a0029, BMF35_a0030.
UDP-glucose <=> alpha,alpha'-Trehalose 6-phosphate. UDP-glucose + alpha-D-Glucose 6-phosphate <=> UDP + alpha,alpha'-Trehalose 6-phosphate (R02737, EC 2.4.1.15). Catalysed by trehalose 6-phosphate synthase: BMF35_a2140.
alpha,alpha'-Trehalose 6-phosphate <=> alpha,alpha-Trehalose. alpha,alpha'-Trehalose 6-phosphate + H2O <=> alpha,alpha-Trehalose + Orthophosphate (R02778, EC 3.1.3.12). Catalysed by trehalose 6-phosphate phosphatase: BMF35_a2142.
(S)-3-Methyl-2-oxopentanoic acid + Enzyme N6-(lipoyl)lysine <=> [Dihydrolipoyllysine-residue (2-methylpropanoyl)transferase] S-(2-methylbutanoyl)dihydrolipoyllysine + CO2 (R04225, EC 1.2.4.4). Catalysed by 2-oxoisovalerate dehydrogenase E1 component subunit alpha: BMF35_a1743; 2-oxoisovalerate dehydrogenase E1 component subunit beta: BMF35_a1744; 2-oxoisovalerate dehydrogenase E1 component: BMF35_a1069.
Prephytoene diphosphate <=> all-trans-Phytoene + Diphosphate (R07270, EC 2.5.1.32). Catalysed by 15-cis-phytoene synthase: BMF35_a1135, BMF35_a1955.
Enzyme N6-(dihydrolipoyl)lysine + NAD+ <=> Enzyme N6-(lipoyl)lysine + NADH + H+ (R07618, EC 1.8.1.4). Catalysed by dihydrolipoyl dehydrogenase: BMF35_a1524, BMF35_a1943.

Other genes on the map
BMF35_a1895: Pyruvate,phosphate dikinase [K01006; EC 2.7.9.1]
BMF35_a2279: Phosphate:acyl-ACP acyltransferase PlsX [K03621; EC 2.3.1.274]
BMF35_a0979: N-carbamoylputrescine amidase [K12251; EC 3.5.1.53]

The pathway described above: Biosynthesis of secondary metabolites - Aurantiacibacter gangjinensis
KEGG pathway egn01110

Modules complete in this genome
Valine/isoleucine biosynthesis, pyruvate => valine / 2-oxobutanoate => isoleucine (M00019)
Cysteine biosynthesis, serine => cysteine (M00021)
Shikimate pathway, phosphoenolpyruvate + erythrose-4P => chorismate (M00022)
Tryptophan biosynthesis, chorismate => tryptophan (M00023)
Phenylalanine biosynthesis, chorismate => phenylpyruvate => phenylalanine (M00024)
Histidine biosynthesis, PRPP => histidine (M00026)
Tyrosine biosynthesis, chorismate => arogenate => tyrosine (M00040)
Glyoxylate cycle (M00012)
Threonine biosynthesis, aspartate => homoserine => threonine (M00018)
Lycopene biosynthesis, geranylgeranyl-PP => lycopene (M00097)
Leucine biosynthesis, 2-oxoisovalerate => 2-oxoisocaproate (M00432)
dTDP-L-Rha biosynthesis, Glc-1P => dTDP-L-Rha (M00793)
Astaxanthin biosynthesis, beta-carotene => astaxanthin (M01044)
Zeaxanthin biosynthesis, lycopene => beta-carotene => zeaxanthin (M01045)

Related pathways
Glycolysis / Gluconeogenesis; Citrate cycle (TCA cycle); Pentose phosphate pathway; Ascorbate and aldarate metabolism; Mycolic acid biosynthesis; Ubiquinone and other terpenoid-quinone biosynthesis; Arginine biosynthesis; Purine metabolism; Alanine, aspartate and glutamate metabolism; Glycine, serine and threonine metabolism; Monobactam biosynthesis; Cysteine and methionine metabolism; Valine, leucine and isoleucine degradation; Valine, leucine and isoleucine biosynthesis; Lysine biosynthesis; Carbapenem biosynthesis; Histidine metabolism; Tryptophan metabolism; Phenylalanine, tyrosine and tryptophan biosynthesis; Novobiocin biosynthesis; Cyanoamino acid metabolism; Starch and sucrose metabolism; Streptomycin biosynthesis; Polyketide sugar unit biosynthesis; Acarbose and validamycin biosynthesis; Glycerophospholipid metabolism; alpha-Linolenic acid metabolism; Glyoxylate and dicarboxylate metabolism; Butanoate metabolism; Riboflavin metabolism; Pantothenate and CoA biosynthesis; Porphyrin metabolism; Terpenoid backbone biosynthesis; Carotenoid biosynthesis; Biosynthesis of various plant secondary metabolites
